Cardiolipin Biosynthesis CL(a-13:0/i-12:0/i-18:0/18:2(9Z,11Z)) (SMP0045472, PW046378)

Organism: Homo sapiens
Category: Disease

Reactions and transport
1. NADH + Dihydroxyacetone phosphate + Hydrogen Ion => NAD + Glycerol 3-phosphate; catalysed by Glycerol-3-phosphate dehydrogenase [NAD(+)], cytoplasmic (GPD1)
2. Anteisotridecanoyl-CoA + Glycerol 3-phosphate => Coenzyme A + LPA(a-13:0/0:0); catalysed by Glycerol-3-phosphate acyltransferase 1, mitochondrial (GPAM)
3. Isododecanoyl-CoA + LPA(a-13:0/0:0) => Coenzyme A + PA(a-13:0/i-12:0); catalysed by 1-acyl-sn-glycerol-3-phosphate acyltransferase epsilon (AGPAT5)
4. PA(a-13:0/i-12:0) + Cytidine triphosphate => CDP-DG(a-13:0/i-12:0) + Pyrophosphate; catalysed by Phosphatidate cytidylyltransferase 2 (CDS2); EC 2.7.7.41
5. CDP-DG(a-13:0/i-12:0) + Glycerol 3-phosphate => Cytidine monophosphate + PGP(a-13:0/i-12:0); catalysed by CDP-diacylglycerol--glycerol-3-phosphate 3-phosphatidyltransferase, mitochondrial (PGS1); EC 2.7.8.5
6. Water + PGP(a-13:0/i-12:0) => PG(a-13:0/i-12:0) + Phosphate; catalysed by Phosphatidylglycerophosphatase and protein-tyrosine phosphatase 1 (PTPMT1)
7. PG(a-13:0/i-12:0) + CDP-DG(i-18:0/18:2(9Z,11Z)) => Cytidine monophosphate + CL(a-13:0/i-12:0/i-18:0/18:2(9Z,11Z)); catalysed by Cardiolipin synthase (CRLS1)

Linked pathways
Glycolysis via Dihydroxyacetone phosphate

Proteins
Phosphatidate cytidylyltransferase 2 (CDS2, O95674); Cardiolipin synthase (CRLS1, Q9UJA2); CDP-diacylglycerol--glycerol-3-phosphate 3-phosphatidyltransferase, mitochondrial (PGS1, Q32NB8); Glycerol-3-phosphate acyltransferase 1, mitochondrial (GPAM, Q9HCL2); Glycerol-3-phosphate dehydrogenase [NAD(+)], cytoplasmic (GPD1, P21695); Phosphatidylglycerophosphatase and protein-tyrosine phosphatase 1 (PTPMT1, Q8WUK0); 1-acyl-sn-glycerol-3-phosphate acyltransferase epsilon (AGPAT5, Q9NUQ2)

Metabolites
Anteisotridecanoyl-CoA; CDP-DG(a-13:0/i-12:0); CDP-DG(i-18:0/18:2(9Z,11Z)); CL(a-13:0/i-12:0/i-18:0/18:2(9Z,11Z)); Coenzyme A; Cytidine monophosphate; Cytidine triphosphate; Dihydroxyacetone phosphate; Glycerol 3-phosphate; Hydrogen Ion; Isododecanoyl-CoA; LPA(a-13:0/0:0); NAD; NADH; PA(a-13:0/i-12:0); PG(a-13:0/i-12:0); PGP(a-13:0/i-12:0); Phosphate; Pyrophosphate; Water

Summary
Cardiolipin (CL) is an important component of the inner mitochondrial membrane where it constitutes about 20% of the total lipid composition. It is essential for the optimal function of numerous enzymes that are involved in mitochondrial energy metabolism. (Wikipedia) Cardiolipin biosynthesis occurs mainly in the mitochondria, but there also exists an alternative synthesis route for CDP-diacylglycerol that takes place in the endoplasmic reticulum. This second route may supplement this pathway. All membrane-localized enzymes are coloured dark green in the image. First, dihydroxyacetone phosphate (or glycerone phosphate) from glycolysis is used by the cytosolic enzyme glycerol-3-phosphate dehydrogenase [NAD(+)] to synthesize sn-glycerol 3-phosphate. Second, the mitochondrial outer membrane enzyme glycerol-3-phosphate acyltransferase esterifies an acyl-group to the sn-1 position of sn-glycerol 3-phosphate to form 1-acyl-sn-glycerol 3-phosphate (lysophosphatidic acid or LPA). Third, the enzyme 1-acyl-sn-glycerol-3-phosphate acyltransferase converts LPA into phosphatidic acid (PA or 1,2-diacyl-sn-glycerol 3-phosphate) by esterifying an acyl-group to the sn-2 position of the glycerol backbone. PA is then transferred to the inner mitochondrial membrane to continue cardiolipin synthesis. Fourth, magnesium-dependent phosphatidate cytidylyltransferase catalyzes the conversion of PA into CDP-diacylglycerol. Fifth, CDP-diacylglycerol--glycerol-3-phosphate 3-phosphatidyltransferase synthesizes phosphatidylglycerophosphate (PGP). Sixth, phosphatidylglycerophosphatase and protein-tyrosine phosphatase dephosphorylates PGP to form phosphatidylglycerol (PG). Last, cardiolipin synthase catalyzes the synthesis of cardiolipin by transferring a phosphatidyl group from a second CDP-diacylglycerol to PG. It requires a divalent metal cation cofactor. Newly synthesized cardiolipins undergo remodeling, a process carried out by the enzyme tafazzin. A mutated tafazzin gene disrupts this post-synthetic remodeling and causes Barth syndrome (BTHS), an X-linked human disease (PMID: 16973164). BTHS patients seem to lack acyl specificity and consequently, many potential cardiolipin species can exist (PMID: 16226238).

References
PMID 16678169, PMID 21173190, PMID 22409430, PMID 18238778, PMID 16460752, PMID 24549054, PMID 7772607, PMID 14702039, PMID 17974005